One subsystem of Path2Models BMID000000142619, a genome-scale metabolic model of Mycobacterium smegmatis JS623: 46 reactions and 32 genes.
The model assigns no subsystems; reactions are grouped by the KEGG pathway of their KEGG reaction, so a group may be only a fragment of its pathway. Arrows are two-way because the pipeline did not curate directions.

1. protoheme IX farnesyltransferase, EC 2.5.1.-
   H2O + heme b + Farnesyl diphosphate ⇌ diphosphate(3-) + ferroheme o  (intracellular)
   Genes: Mycsm_02874

2. R07412
   ferroheme o ⇌ heme a  (intracellular)
   Genes: Mycsm_02877

3. L-glutamate:tRNA(Glu) ligase (AMP-forming), EC 6.1.1.17, 6.1.1.24
   ATP + L-glutamate + tRNA(Glu) ⇌ diphosphate(3-) + AMP + L-glutamyl-tRNA(Glu)  (intracellular)
   Genes: Mycsm_02253 or Mycsm_06087

4. L-glutamate-semialdehyde: NADP+ oxidoreductase(L-glutamyl-tRNA(Glu)-forming), EC 1.2.1.70
   H(+) + NADPH + L-glutamyl-tRNA(Glu) ⇌ (S)-4-amino-5-oxopentanoic acid zwitterion + NADP(+) + tRNA(Glu)  (intracellular)
   Genes: Mycsm_00563

5. (S)-4-Amino-5-oxopentanoate 4,5-aminomutase, EC 5.4.3.8
   5-aminolevulinate ⇌ (S)-4-amino-5-oxopentanoic acid zwitterion  (intracellular)
   Genes: Mycsm_00579

6. R05812, EC 1.3.1.54
   H(+) + cobalt-precorrin-6A + NADPH ⇌ NADP(+) + cobalt-dihydro-precorrin 6  (intracellular)
   Genes: Mycsm_03716

7. precorrin-6Y:NADP+ oxidoreductase, EC 1.3.1.54
   H(+) + H(+) + precorrin-6A + NADPH ⇌ NADP(+) + precorrin-6B  (intracellular)
   Genes: Mycsm_03716

8. S-Adenosyl-L-methionine:1-precorrin-6Y C5,15-methyltransferase (C-12-decarboxylating), EC 2.1.1.132
   2 H(+) + CO(2) + precorrin-8X(7-) + 2 S-adenosyl-L-homocysteine ⇌ 2 S-adenosyl-L-methionine + precorrin-6B  (intracellular)
   Genes: Mycsm_03718

9. coproporphyrinogen-III:S-adenosyl-L-methionine oxidoreductase(decarboxylating), EC 1.3.99.22
   2 CO(2) + 2 5'-deoxyadenosine + protoporphyrinogen(2-) + 2 L-methionine zwitterion ⇌ 2 S-adenosyl-L-methionine + coproporphyrinogen III(4-)  (intracellular)
   Genes: Mycsm_04102

10. S-adenosyl-L-methionine:uroporphyrin-III C-methyltransferase, EC 2.1.1.107
   H(+) + 2 S-adenosyl-L-homocysteine + dihydrosirohydrochlorin ⇌ 2 S-adenosyl-L-methionine + uroporphyrinogen III(8-)  (intracellular)
   Genes: Mycsm_00565 or Mycsm_02469

11. S-adenosyl-L-methionine:cobalt-factor-II C20-methyltransferase, EC 2.1.1.151
   H(+) + S-adenosyl-L-homocysteine + cobalt-factor III ⇌ S-adenosyl-L-methionine + cobalt-sirohydrochlorin  (intracellular)
   Genes: Mycsm_03714

12. R05809, EC 2.1.1.131
   S-adenosyl-L-homocysteine + cobalt-precorrin 4 ⇌ S-adenosyl-L-methionine + cobalt-precorrin 3  (intracellular)
   Genes: Mycsm_03714

13. cobalt-precorrin-4 methyltransferase, EC 2.1.1.133
   H(+) + S-adenosyl-L-homocysteine + cobalt-precorrin 5 ⇌ S-adenosyl-L-methionine + cobalt-precorrin 4  (intracellular)
   Genes: Mycsm_03717

14. S-adenosyl-L-methionine:precorrin-4 C20-methyltransferase, EC 2.1.1.130
   H(+) + precorrin-3A(7-) + S-adenosyl-L-homocysteine ⇌ S-adenosyl-L-methionine + dihydrosirohydrochlorin  (intracellular)
   Genes: Mycsm_03714

15. S-adenosyl-L-methionine:precorrin-3B C17-methyltransferase, EC 2.1.1.131
   2 H(+) + precorrin-4(8-) + S-adenosyl-L-homocysteine ⇌ precorrin-3B(7-) + S-adenosyl-L-methionine  (intracellular)
   Genes: Mycsm_03714

16. S-adenosyl-L-methionine:precorrin-4 C11 methyltransferase, EC 2.1.1.133
   H(+) + precorrin-5(8-) + S-adenosyl-L-homocysteine ⇌ precorrin-4(8-) + S-adenosyl-L-methionine  (intracellular)
   Genes: Mycsm_03717

17. R05219, EC 2.1.1.152
   2 H(+) + precorrin-6A + S-adenosyl-L-homocysteine + acetate ⇌ precorrin-5(8-) + S-adenosyl-L-methionine + H2O  (intracellular)
   Genes: Mycsm_05301

18. precorrin-3A,NADH:oxygen oxidoreductase (20-hydroxylating), EC 1.14.13.83
   H(+) + NADH(2-) + precorrin-3A(7-) + dioxygen ⇌ precorrin-3B(7-) + H2O + NAD(+)  (intracellular)
   Genes: Mycsm_03710

19. S-Adenosyl-L-methionine:uroporphyrin-III C-methyltransferase, EC 1.3.1.76, 2.1.1.107
   H(+) + NADH(2-) + sirohydrochlorin ⇌ NAD(+) + dihydrosirohydrochlorin  (intracellular)
   Genes: Mycsm_02469

20. Uroporphyrinogen-III carboxy-lyase, EC 4.1.1.37
   4 H(+) + uroporphyrinogen III(8-) ⇌ 4 CO(2) + coproporphyrinogen III(4-)  (intracellular)
   Genes: Mycsm_02632

21. Uroporphyrinogen I carboxy-lyase, EC 4.1.1.37
   4 H(+) + uroporphyrinogen I ⇌ 4 CO(2) + coproporphyrinogen I  (intracellular)
   Genes: Mycsm_02632

22. Coproporphyrinogen:oxygen oxidoreductase(decarboxylating), EC 1.3.3.3
   2 H(+) + dioxygen + coproporphyrinogen III(4-) ⇌ 2 CO(2) + 2 H2O + protoporphyrinogen(2-)  (intracellular)
   Genes: Mycsm_04102

23. protoporphyrinogen-IX:oxygen oxidoreductase, EC 1.3.3.4
   3 hydrogen peroxide + Protoporphyrin ⇌ protoporphyrinogen(2-) + 3 dioxygen  (intracellular)
   Genes: Mycsm_02633

24. protoporphyrinogen IX:menaquinone oxidoreductase, EC 1.3.5.3
   Protoporphyrin + 3 Menaquinol ⇌ protoporphyrinogen(2-) + 3 Menaquinone  (intracellular)
   Genes: Mycsm_02633

25. Hydroxymethylbilane hydro-lyase(cyclizing), EC 4.2.1.75
   H2O + uroporphyrinogen III(8-) ⇌ preuroporphyrinogen(8-)  (intracellular)
   Genes: Mycsm_00224 or Mycsm_00565

26. porphobilinogen:(4-[2-carboxyethyl]-3-[carboxymethyl]pyrrol-2-yl)methyltransferase (hydrolysing), EC 2.5.1.61, 4.2.1.24, 4.3.1.8
   H2O + 4 porphobilinogen(1-) ⇌ 4 NH4(+) + preuroporphyrinogen(8-)  (intracellular)
   Genes: Mycsm_00564

27. R05222, EC 2.7.7.62
   H(+) + GTP + adenosylcobinamide phosphate(1-) ⇌ diphosphate(3-) + adenosylcobinamide-GDP  (intracellular)
   Genes: Mycsm_03909

28. R05223, EC 2.7.8.26
   H(+) + GMP(3-) + adenosylcobalamin ⇌ adenosylcobinamide-GDP + alpha-ribazole  (intracellular)
   Genes: Mycsm_03911

29. protoheme ferro-lyase (protoporphyrin-forming), EC 4.99.1.1
   2 H(+) + heme b ⇌ Fe(2+) + Protoporphyrin  (intracellular)
   Genes: Mycsm_02908

30. S-Adenosyl-L-methionine:uroporphyrin-III C-methyltransferase, EC 4.99.1.4
   H(+) + 2 H(+) + siroheme ⇌ Fe(2+) + sirohydrochlorin  (intracellular)
   Genes: Mycsm_02469

31. Magnesium-protoporphyrin IX chelatase, EC 6.6.1.1
   H2O + ATP + Mg(2+) + Protoporphyrin ⇌ 3 H(+) + ADP + phosphate + Mg-protoporphyrin  (intracellular)
   Genes: Mycsm_02466 or Mycsm_05277

32. 5-aminolevulinate hydro-lyase (adding 5-aminolevulinate and cyclizing; porphobilinogen-forming), EC 4.2.1.24
   H(+) + 2 H2O + porphobilinogen(1-) ⇌ 2 5-aminolevulinate  (intracellular)
   Genes: Mycsm_00566

33. Precorrin 8X 11,12-methylmutase, EC 5.4.1.2
   H(+) + precorrin-8X(7-) ⇌ hydrogenobyrinate  (intracellular)
   Genes: Mycsm_03713

34. R05224, EC 6.3.5.9
   2 H2O + 2 ATP + 2 L-glutamine zwitterion + hydrogenobyrinate ⇌ 2 H(+) + 2 ADP + 2 L-glutamate + 2 phosphate + hydrogenobyrinate a,c-diamide  (intracellular)
   Genes: Mycsm_02468

35. cobyrinate:L-glutamine amido-ligase (ADP-forming), EC 6.3.5.11
   2 H(+) + 2 ADP + 2 L-glutamate + 2 phosphate + cob(II)yrinic acid a,c diamide(4-) ⇌ cob(II)yrinate(6-) + 2 H2O + 2 ATP + 2 L-glutamine zwitterion  (intracellular)
   Genes: Mycsm_02468

36. R05814, EC 5.4.1.2
   cob(II)yrinate(6-) ⇌ cobalt-precorrin-8X  (intracellular)
   Genes: Mycsm_03713

37. R05225, EC 6.3.5.10
   4 H(+) + 4 ADP + adenosylcobyrate + 4 L-glutamate + 4 phosphate ⇌ adenosylcob(III)yrinate a,c-diamide + 4 H2O + 4 ATP + 4 L-glutamine zwitterion  (intracellular)
   Genes: Mycsm_02431

38. ATP:cob(I)yrinic acid-a,c-diamide Cobeta-adenosyltransferase, EC 2.5.1.17
   H(+) + ATP + Cob(I)yrinate a,c diamide ⇌ adenosylcob(III)yrinate a,c-diamide + triphosphate(4-)  (intracellular)
   Genes: Mycsm_02467

39. ATP:cobinamide Cobeta-adenosyltransferase, EC 2.5.1.17
   H(+) + cob(I)inamide + ATP ⇌ triphosphate(4-) + adenosylcobinamide  (intracellular)
   Genes: Mycsm_02467

40. R05221, EC 2.7.1.156
   H(+) + ADP + adenosylcobinamide phosphate(1-) ⇌ ATP + adenosylcobinamide  (intracellular)
   Genes: Mycsm_03909

41. R06558, EC 2.7.1.156
   H(+) + GTP + adenosylcobinamide ⇌ H(+) + GDP(2-) + adenosylcobinamide phosphate(1-)  (intracellular)
   Genes: Mycsm_03909

42. adenosylcobyric acid:(R)-1-aminopropan-2-yl phosphate ligase, EC 6.3.1.10
   H(+) + ADP + adenosylcobinamide phosphate(1-) + phosphate ⇌ (R)-1-ammoniopropan-2-yl phosphate(1-) + ATP + adenosylcobyrate  (intracellular)
   Genes: Mycsm_03965

43. adenosylcobyric acid:(R)-1-aminopropan-2-ol ligase (ADP-forming), EC 6.3.1.10
   H(+) + adenosylcobinamide + ADP + phosphate ⇌ (2R)-2-hydroxypropylammonium + ATP + adenosylcobyrate  (intracellular)
   Genes: Mycsm_03965

44. adenosylcobinamide amidohydrolase, EC 3.5.1.90
   H2O + adenosylcobinamide ⇌ (2R)-2-hydroxypropylammonium + adenosylcobyrate  (intracellular)
   Genes: Mycsm_03965

45. hydrogenobyrinic-acid-a,c-diamide:cobalt cobalt-ligase (ADP-forming), EC 6.6.1.2
   H2O + ATP + Co(2+) + hydrogenobyrinate a,c-diamide ⇌ 3 H(+) + ADP + phosphate + cob(II)yrinic acid a,c diamide(4-)  (intracellular)
   Genes: Mycsm_03705

46. Nicotinate-nucleotide:dimethylbenzimidazole phospho-D-ribosyltransferase, EC 2.4.2.21
   H(+) + alpha-ribazole 5'-phosphate(2-) + nicotinate ⇌ 5,6-dimethylbenzimidazole + nicotinate beta-D-ribonucleotide  (intracellular)
   Genes: Mycsm_03910

Subsystem: Porphyrin and chlorophyll metabolism